S. cerevisiae genome-scale model (GargoyleLizy/HPC_Python_parallel_subp): Porphyrin metabolism
Organism: an organism or community that the file does not name
9 reactions.

- glycine + succinyl-CoA -> 5-aminolevulinate + CO2 + CoA in the m. 5-aminolevulinate synthase, mitochondrial (EC 2.3.1.37), no gene assigned.
- 2 5-aminolevulinate -> porphobilinogen in the c. Porphobilinogen synthase (EC 4.2.1.24), no gene assigned.
- 4 porphobilinogen -> hydroxymethylbilane + 4 NH3 in the c. Porphobilinogen deaminase (EC 2.5.1.61), no gene assigned.
- hydroxymethylbilane -> uroporphyrinogen III in the c. Uroporphyrinogen-III synthase (EC 4.2.1.75), no gene assigned.
- uroporphyrinogen III -> 4 CO2 + coproporphyrinogen in the c. Uroporphyrinogen decarboxylase (EC 4.1.1.37), no gene assigned.
- coproporphyrinogen + oxygen -> 2 CO2 + protoporphyrinogen in the c. Coproporphyrinogen III oxidase (EC 1.3.3.3), no gene assigned.
- S-adenosyl-L-methionine + uroporphyrinogen III -> S-adenosyl-L-homocysteine + sirohydrochlorin in the c. Uroporphyrinogen-III C-methyltransferase (EC 2.1.1.107), no gene assigned.
- oxygen [c] + protoporphyrinogen [m] -> protoporphyrin [m]. Protoporphyrinogen oxidase (EC 1.3.3.4), no gene assigned.
- protoporphyrin -> heme in the m. Ferrochelatase, mitochondrial (EC 4.99.1.1), no gene assigned.